Pantothenate and CoA biosynthesis in an organism or community that the file does not name
Subsystem of PS_utrecht_gapfilled_RCH2-TRHL (NJPBioInfoProjects/bf768_final_project_psimiae_database), a genome-scale metabolic model of an organism or community that the file does not name. It holds 11 reactions and 2 genes.
The model file names no subsystems; reactions are grouped by the subsystem or pathway that their identifiers have in BiGG, VMH, KEGG or MetaCyc, so a group may be only a fragment of its pathway.

- NADP + Pantoate <=> NADPH + H+ + 2-Dehydropantoate in the cytosol. (R)-Pantoate:NADP+ 2-oxidoreductase (EC 1.1.1.169), encoded by PS417_22515 and PS417_08445. Rhea 16235, 16236; KEGG R02472; MetaNetX MNXR97779, MNXR141943.
- 2 Pyruvate + H+ => CO2 + ALCTT in the cytosol. pyruvate:pyruvate acetaldehydetransferase (decarboxylating) (EC 2.2.1.6), no gene assigned. Rhea 25250, 20504; KEGG R00006; MetaNetX MNXR106335.
- ALCTT + H+ + NADPH => NADP + 2,3-Dihydroxy-isovalerate in the cytosol. 2,3-Dihydroxy-3-methylbutanoate:NADP+ oxidoreductase (isomerizing) (EC 1.1.1.86), no gene assigned. KEGG R03051; MetaNetX MNXR107913.
- 2,3-Dihydroxy-isovalerate => 3-Methyl-2-oxobutanoate + H2O in the cytosol. 2,3-Dihydroxy-3-methylbutanoate hydro-lyase (EC 4.2.1.9), no gene assigned. Rhea 24810, 20939; KEGG R01209; MetaNetX MNXR106867.
- 5-10-Methylenetetrahydrofolate + H2O + 3-Methyl-2-oxobutanoate => Tetrahydrofolate + 2-Dehydropantoate in the cytosol. 5,10-Methylenetetrahydrofolate:3-methyl-2-oxobutanoate hydroxymethyltransferase (EC 2.1.2.11), no gene assigned. Rhea 11827; KEGG R01226; MetaNetX MNXR141870, MNXR139028.
- beta-Alanine + Pantoate => PAN + H2O in the cytosol. Pantothenate amidohydrolase (EC 3.5.1.22), no gene assigned. Rhea 12451; KEGG R02474; MetaNetX MNXR139116, MNXR107532.
- PAN + ATP => ADP + 4-phosphopantothenate + H+ in the cytosol. ATP:pantothenate 4'-phosphotransferase (EC 2.7.1.33), no gene assigned. Rhea 16374, 16376; KEGG R03018; MetaNetX MNXR139165, MNXR103050.
- L-Cysteine + 4-phosphopantothenate + ATP => AMP + PPi + (R)-4'-Phosphopantothenoyl-L-cysteine + 2 H+ in the cytosol. (R)-4'-Phosphopantothenate:L-cysteine ligase (EC 6.3.2.5, 6.3.2.51), no gene assigned. Rhea 25159, 25157; KEGG R04230; MetaNetX MNXR103120.
- H+ + (R)-4'-Phosphopantothenoyl-L-cysteine => CO2 + Phosphopantetheine in the cytosol. N-[(R)-4'-Phosphopantothenoyl]-L-cysteine carboxy-lyase (EC 4.1.1.36), no gene assigned. Rhea 16796, 16794; KEGG R03269; MetaNetX MNXR138714, MNXR141985.
- apo-ACP + 2 H+ + Phosphopantetheine => H2O + ACP in the cytosol. [Acyl-carrier-protein] 4'-pantetheine-phosphohydrolase (EC 3.1.4.14), no gene assigned. Rhea 20540; KEGG R01623; MetaNetX MNXR139055, MNXR142163.
- Adenosine 3-5-bisphosphate + Phosphopantetheine + 2 H+ => H2O + CoA in the cytosol. acyl carrier protein synthase, mitochondrial, no gene assigned. KEGG R10747; MetaNetX MNXR142348, MNXR95402.

Genes: PS417_22515, PS417_08445